One subsystem of AGORA2 Escherichia coli APEC O78, a genome-scale metabolic model of Escherichia coli APEC O78, version 2.01: 19 reactions and 29 genes.

reaction | equation | compartment | EC | gene rule | PMID
3, 4-Dihydroxyphenylethyleneglycol:NAD+ Oxidoreductase | 3,4-Dihydroxymandelaldehyde + H+ + NADH <-> 3,4-Dihydroxyphenylethyleneglycol + NAD+ | cytosol | 1.1.1.1 | WP_000855625.1 or WP_000737352.1 or APECO78_RS02390 or APECO78_RS11570 or APECO78_RS05340 or APECO78_RS22625 or APECO78_RS10495 | -
3-Hydroxyphenylacetate,NADH:oxygen oxidoreductase (3-hydroxylating) | 3-Hydroxyphenylacetate + H+ + NADH + O2 -> (3,4-dihydroxyphenyl)acetate + H2O + NAD+ | cytosol | 1.14.13.3 | APECO78_RS02980 | -
3,4-dihydroxyphenylacetate 2,3-dioxygenase | (3,4-dihydroxyphenyl)acetate + O2 -> 5-Carboxymethyl-2-hydroxymuconate semialdehyde + H+ | cytosol | 1.13.11.15 | (APECO78_RS03010 or WP_000516990.1) or (APECO78_RS03010 or WP_000516990.1) | -
4 carboxy 2 hydroxymuconate 6 semialdehyde dehydrogenase | 5-Carboxymethyl-2-hydroxymuconate semialdehyde + H2O + NAD+ -> 5-Carboxymethyl-2-hydroxymuconate + 2 H+ + NADH | cytosol | 1.1.1.312 | APECO78_RS03015 or WP_000757512.1 | -
5 carboxymethyl 2 hydroxymuconate delta isomerase | 5-Carboxymethyl-2-hydroxymuconate <-> 5-Carboxy-2-oxohept-3-enedioate | cytosol | 5.3.3.10 | APECO78_RS03005 | -
5 carboxy 2 oxohept 3 enedioate decarboxylation | 5-Carboxy-2-oxohept-3-enedioate + H+ -> 2-Hydroxyhepta-2-4-dienedioate + CO2 | cytosol | 4.1.1.68 | APECO78_RS03020 | -
2-hydroxyhepta-2,4-diene-1,7-dioate isomerase | 2-Hydroxyhepta-2-4-dienedioate <-> 2-Oxohept-3-ene-1,7-dioate | cytosol | 4.1.1.68 | WP_000679094.1 or APECO78_RS03020 | -
2-oxo-hept-3-ene-1,7-dioate hydratase | 2-Oxohept-3-ene-1,7-dioate + H2O -> 2,4-Dihydroxyhept-2-enedioate | cytosol | 4.2.1.- | WP_000459750.1 or APECO78_RS03000 | -
2,4-dihydroxyhept-2-ene-1,7-dioic acid aldolase | 2,4-Dihydroxyhept-2-enedioate -> Pyruvate + Succinic semialdehyde | cytosol | 4.1.2.52 | APECO78_RS02995 | -
Arogenate dehydrogenase (NAD+) | L-Arogenate + NAD+ <-> CO2 + NADH + L-tyrosine | cytosol | 1.3.1.43 | 1274814.3.3424_10_23.peg | -
2-iminoacetate synthase | S-Adenosyl-L-methionine + NADPH + L-tyrosine <-> 5-Deoxyadenosine + H+ + Iminoglycine + L-methionine + NADP+ + p-Cresol | cytosol | - | 1274814.3.142.peg | -
Tyrosine Transaminase | 2-Oxoglutarate + L-tyrosine <-> 3-(4-hydroxyphenyl)pyruvate + L-glutamate | cytosol | 2.6.1.1, 2.6.1.5, 2.6.1.57, 2.6.1.9 | 1274814.3.1764_21.peg or 1274814.3.240_16.peg or 1274814.3.2838_20.peg or 1274814.3.577_21.peg | -
4-Hydroxyphenylpyruvate:Oxygen Oxidoreductase | 3-(4-hydroxyphenyl)pyruvate + O2 -> CO2 + homogentisate | cytosol | 1.13.11.27 | APECO78_RS02060 or APECO78_RS02060 | -
4-Hydroxyphenylpyruvate:oxygen oxidoreductase (decarboxylating) | 2 3-(4-hydroxyphenyl)pyruvate + O2 -> 2 4-hydroxyphenylacetate + 2 CO2 | cytosol | - | WP_000815362.1 | -
4-hydroxyphenylacetate,nadh[c]:oxygen oxidoreductase (3-hydroxylating) | 4-hydroxyphenylacetate + H+ + NADH + O2 -> (3,4-dihydroxyphenyl)acetate + H2O + NAD+ | cytosol | 1.14.13.3 | APECO78_RS02980 | -
3-Maleylpyruvate cis-trans-isomerase | Maleylpyruvate <-> 3-Fumarylpyruvate | cytosol | - | WP_000861334.1 | -
prephenate dehydrogenase | NAD+ + Prephenate -> 3-(4-hydroxyphenyl)pyruvate + CO2 + NADH | cytosol | 1.3.1.12 | 1274814.3.3424_10_23.peg | -
PrephenateNADP+ oxidoreductase(decarboxylating) | NADP+ + Prephenate -> 3-(4-hydroxyphenyl)pyruvate + CO2 + NADPH | cytosol | 1.3.1.13 | APECO78_RS17440 | -
Tyramine:Oxygen Oxidoreductase (Deaminating) (Flavin-Containing) (Cytosol) | H2O + O2 + Tyramine -> (4-hydroxyphenyl)acetaldehyde + Hydrogen peroxide + Ammonium | cytosol | 1.4.3.21, 1.4.3.4, 1.4.9.2, 1.4.99.4 | APECO78_RS11130 | -

Subsystem: Tyrosine metabolism